Thiamine metabolism in Asticcacaulis excentricus (strain ATCC 15261 / DSM 4724 / VKM B-1370 / CB 48)
Subsystem of Path2Models BMID000000141197, a genome-scale metabolic model of Asticcacaulis excentricus (strain ATCC 15261 / DSM 4724 / VKM B-1370 / CB 48). It holds 11 reactions and 15 genes.
The model assigns no subsystems; reactions are grouped by the KEGG pathway of their KEGG reaction, so a group may be only a fragment of its pathway. Arrows are two-way because the pipeline did not curate directions.

1. glycine oxidase (MNXR17317_i), EC 1.4.3.19
   2-iminoacetate <=> glycine  (intracellular)
   Genes: Astex_1534

2. L-cysteine:[ThiI] sulfurtransferase (MNXR48815_i), EC 2.8.1.7
   L-cysteine zwitterion + [Enzyme]-cysteine <=> L-alanine zwitterion + [Enzyme]-S-sulfanylcysteine  (intracellular)
   Genes: Astex_2760 or Astex_2765 or Astex_3809

3. ATP:4-amino-2-methyl-5-phosphomethylpyrimidine phosphotransferase (MNXR55840_i), EC 2.7.4.7
   2-Methyl-4-amino-5-hydroxymethylpyrimidine diphosphate + ADP <=> ATP + 4-amino-2-methyl-5-phosphonatomethylpyrimidine(2-)  (intracellular)
   Genes: Astex_1775 or MetaCyc_GJ7A_1797_MONOMER

4. ATP:4-amino-5-hydroxymethyl-2-methylpyrimidine 5-phosphotransferase (MNXR2985_i), EC 2.7.1.49
   H(+) + ADP + 4-amino-2-methyl-5-phosphonatomethylpyrimidine(2-) <=> ATP + 4-amino-5-hydroxymethyl-2-methylpyrimidine  (intracellular)
   Genes: Astex_1775 or MetaCyc_GJ7A_1797_MONOMER

5. R03472 (MNXR15334_i)
   4-amino-5-hydroxymethyl-2-methylpyrimidine <=> 5-amino-1-(5-phosphonato-D-ribosyl)imidazol-3-ium  (intracellular)
   Genes: Astex_1007

6. 2-methyl-4-amino-5-hydroxymethylpyrimidine-diphosphate:4-methyl-5-(2-phosphoethyl)-thiazole 2-methyl-4-aminopyridine-5-methenyltransferase (MNXR55960_i), EC 2.5.1.3
   H(+) + 2-Methyl-4-amino-5-hydroxymethylpyrimidine diphosphate + 4-methyl-5-(2-phosphonatooxyethyl)thiazole(2-) <=> diphosphate(3-) + thiamine(1+) monophosphate(2-)  (intracellular)
   Genes: Astex_0131 or Astex_1713 or MetaCyc_GJ7A_131_MONOMER or MetaCyc_GJ7A_1735_MONOMER

7. ATP:thiamin-phosphate phosphotransferase (MNXR55959_i), EC 2.7.4.16
   ATP + thiamine(1+) monophosphate(2-) <=> ADP + Thiamine diphosphate  (intracellular)
   Genes: Astex_2936 or MetaCyc_GJ7A_2988_MONOMER

8. Thiamin diphosphate phosphohydrolase (MNXR55934_i), EC 3.6.1.15
   H2O + Thiamine diphosphate <=> H(+) + thiamine(1+) monophosphate(2-) + phosphate  (intracellular)
   Genes: Astex_2936

9. 1-Deoxy-D-xylulose-5-phosphate pyruvate-lyase (carboxylating) (MNXR1819_i), EC 2.2.1.7
   H(+) + pyruvate + D-glyceraldehyde 3-phosphate <=> CO(2) + 1-deoxy-D-xylulose 5-phosphate(2-)  (intracellular)
   Genes: Astex_1401 or MetaCyc_GJ7A_1419_MONOMER

10. ATP:4-methyl-5-(2-hydroxyethyl)-thiazole 2-phosphotransferase (MNXR2946_i), EC 2.7.1.50
   H(+) + ADP + 4-methyl-5-(2-phosphonatooxyethyl)thiazole(2-) <=> ATP + 5-(2-hydroxyethyl)-4-methylthiazole  (intracellular)
   Genes: MetaCyc_GJ7A_1735_MONOMER

11. 2-(2-carboxy-4-methylthiazol-5-yl)ethyl phosphate isomerase (MNXR19154_i), EC 5.3.99.10
   2-(2-carboxy-4-methylthiazol-5-yl)ethyl phosphate <=> (R,Z)- 2-(2-carboxy-4-methylthiazol-5(2H)-ylidene)ethyl phosphate  (intracellular)